Methionine and cysteine metabolism in Staphylococcus aureus subsp aureus CIG1213
Subsystem of AGORA2 Staphylococcus aureus subsp aureus CIG1213, a genome-scale metabolic model of Staphylococcus aureus subsp aureus CIG1213, version 2.01. It holds 19 reactions and 20 genes.

1. Methyltransferase, EC 2.1.1.-
   5 Methyltetrahydropteroyltri L glutamate + S-Adenosyl-L-homocysteine + H+ <=> S-Adenosyl-L-methionine + Tetrahydropteroyltri L glutamate  (cytosol)
   Genes: DH37_RS08755

2. S-adenosylhomocysteine nucleosidase reversible, EC 3.2.2.9
   S-Adenosyl-L-homocysteine + H2O <=> Adenine + S-Ribosyl-L-homocysteine  (cytosol)
   Genes: DH37_RS14760 and DH37_RS14760

3. S-ribosylhomocysteine cleavage enzyme, EC 4.4.1.21
   S-Ribosyl-L-homocysteine => 4,5-dihydroxy-2,3-pentanedione + L-homocysteine  (cytosol)
   Genes: DH37_RS17580

4. Cystathionine Beta-Synthase, EC 4.2.1.22
   L-homocysteine + L-serine => L-cystathionine + H2O  (cytosol)
   Genes: 931446.3.1036_5.peg or 931446.3.981_8.peg

5. Cystathionine G-Lyase, EC 4.4.1.1
   L-cystathionine + H2O => 2-Oxobutanoate + L-cysteine + Ammonium  (cytosol)
   Genes: DH37_RS09205

6. O-succinylhomoserine lyase (elimination), reversible, EC 4.2.99.9
   H2O + O-Succinyl-L-homoserine <=> 2-Oxobutanoate + H+ + Ammonium + Succinate  (cytosol)
   Genes: DH37_RS08770

7. O-succinylhomoserine lyase reversible, EC 4.2.99.9
   L-cysteine + O-Succinyl-L-homoserine <=> L-cystathionine + H+ + Succinate  (cytosol)
   Genes: DH37_RS08770

8. cystathionine b-lyase, EC 4.4.1.8
   L-cystathionine + H2O => L-homocysteine + Ammonium + Pyruvate  (cytosol)
   Genes: DH37_RS08765

9. Methionine Synthase, EC 2.1.1.13
   5-Methyltetrahydrofolate + L-homocysteine => H+ + L-methionine + 5,6,7,8-Tetrahydrofolate  (cytosol)

10. Methionine Adenosyltransferase, EC 2.5.1.6
   ATP + H2O + L-methionine => S-Adenosyl-L-methionine + phosphate + Diphosphate  (cytosol)
   Genes: DH37_RS15680

11. L-methionine-S-oxide reductase, reversible, EC 1.8.4.13, 1.8.4.14
   L-Methionine Sulfoxide + Reduced thioredoxin <=> H2O + L-methionine + Oxidized thioredoxin  (cytosol)
   Genes: DH37_RS06790 or DH37_RS13910

12. cysteine synthase (Thiosulfate), EC 2.5.1.47
   O-Acetyl-L-serine + Reduced thioredoxin + thiosulfate(2-) <=> Acetate + L-cysteine + H+ + Sulfite + Oxidized thioredoxin  (cytosol)
   Genes: DH37_RS09490 or DH37_RS07595

13. Cysteine Desulfhydrase, EC 4.4.1.1
   L-cysteine + H2O => Hydrogen sulfide + Ammonium + Pyruvate  (cytosol)
   Genes: DH37_RS09205 or DH37_RS08765

14. cysteine synthase, EC 2.5.1.47
   O-Acetyl-L-serine + Hydrogen sulfide => Acetate + L-cysteine + H+  (cytosol)
   Genes: 931446.3.1036_5.peg or 931446.3.981_8.peg

15. O-Acetyl-L-homoserine succinate-lyase (adding cysteine), EC 2.5.1.48
   O-Acetyl-L-homoserine + L-cysteine => Acetate + L-cystathionine + H+  (cytosol)
   Genes: 931446.3.892.peg

16. 5 methyltetrahydropteroyltriglutamate homocysteine S methyltransferase, EC 2.1.1.14
   5 Methyltetrahydropteroyltri L glutamate + L-homocysteine => L-methionine + Tetrahydropteroyltri L glutamate  (cytosol)
   Genes: 931446.3.889_18.peg

17. homoserine O-trans-acetylase, EC 2.3.1.31
   Acetyl-CoA + L-homoserine <=> O-Acetyl-L-homoserine + CoA  (cytosol)
   Genes: 931446.3.549.peg

18. Serine acetyltransferase (EC 2.3.1.30)
   Acetyl-CoA + L-serine => O-Acetyl-L-serine + CoA  (cytosol)
   Genes: 931446.3.1053_1.peg or 931446.3.1894_3.peg

19. L-Serine Ammonia-Lyase Ec:4.3.1.17
   L-serine => Ammonium + Pyruvate  (cytosol)
   Genes: DH37_RS06145 and DH37_RS06140

Genes: DH37_RS08755, DH37_RS14760, DH37_RS09205, DH37_RS08765, 931446.3.1036_5.peg, 931446.3.981_8.peg, DH37_RS09490, DH37_RS07595, 931446.3.549.peg, DH37_RS15680, 931446.3.892.peg, DH37_RS06790, DH37_RS13910, 931446.3.889_18.peg, DH37_RS17580, 931446.3.1053_1.peg, 931446.3.1894_3.peg, DH37_RS08770, DH37_RS06145, DH37_RS06140